Generated by homology with MetaCyc database (JunGeng/Microbiota-D3): Bifidobacterium shunt
Organism: an organism or community that the file does not name
12 reactions and 22 genes.

- (S)-lactate + NAD+ <=> NADH + H+ + pyruvate in the system. L-lactate dehydrogenase (EC 1.1.1.27), encoded by WP_003501700.1 or WP_003502076.1.
- ATP + D-Glucose => ADP + D-glucose-6-phosphate + H+ in the system. glucokinase;alpha-D-glucopyranose 6-kinase;ATP:D-glucose 6-phosphotransferase;hexokinase (EC 2.7.1.1, 2.7.1.2), encoded by WP_003497369.1 or WP_003502033.1 or WP_003503294.1 or WP_003503883.1.
- D-glucose-6-phosphate <=> beta-D-fructofuranose 6-phosphate in the system. phosphohexose isomerase;phosphoglucose isomerase;glucose-6-phosphate isomerase;Glucose-6-phosphate isomerase;glucose 6-phosphate isomerase (EC 5.3.1.9), encoded by WP_003503252.1.
- D-glyceraldehyde 3-phosphate + NAD+ + phosphate <=> 3-phospho-D-glyceroyl-phosphate + NADH + H+ in the system. glyceraldehyde-3-phosphate dehydrogenase;NAD-dependent glyceraldehyde-3-phosphate dehydrogenase;NAD+-dependent glyceraldehyde-3-phosphate dehydrogenase;glyceraldehyde 3-phosphate dehydrogenase (EC 1.2.1.12), encoded by WP_003498919.1.
- ATP + 3-phospho-D-glycerate <=> ADP + 3-phospho-D-glyceroyl-phosphate in the system. phosphoglycerate kinase;3-phosphoglycerate kinase (EC 2.7.2.3), encoded by WP_003498917.1.
- acetate + ATP <=> acetyl phosphate + ADP in the system. acetate kinase (EC 2.7.2.1), encoded by WP_003510629.1.
- 2-phospho-D-glycerate <=> 3-phospho-D-glycerate in the system. 2,3-bisphosphoglycerate-independent phosphoglycerate mutase;2,3-bisphosphoglycerate-dependent phosphoglycerate mutase;cofactor-independent phosphoglycerate mutase (EC 5.4.2.12), encoded by WP_003498910.1 or WP_003504193.1.
- 2-phospho-D-glycerate <=> phosphoenolpyruvate + H2O in the system. enolase;phosphoglycerate enolase;phosphopyruvate hydratase (EC 4.2.1.11), encoded by WP_003507735.1.
- ADP + phosphoenolpyruvate + H+ => ATP + pyruvate in the system. pyruvate kinase (EC 2.7.1.40), encoded by WP_003498975.1.
- Sedoheptulose7-phosphate + D-glyceraldehyde 3-phosphate <=> ribose-5-phosphate + D-xylulose 5-phosphate in the system. transketolase;sedoheptulose-7-phosphate:D-glyceraldehyde-3-phosphate glycoaldehyde transferase (EC 2.2.1.1), encoded by WP_003498754.1 or WP_003503291.1 or WP_003504762.1 or WP_003504771.1 or WP_003504937.1.
- ribose-5-phosphate <=> D-ribulose 5-phosphate in the system. ribose-5-phosphate isomerase;ribose-5-phosphate isomerase A;ribose 5-phosphate isomerase (EC 5.3.1.6), encoded by WP_003500449.1.
- D-ribulose 5-phosphate <=> D-xylulose 5-phosphate in the system. ribulose-phosphate 3-epimerase;ribulose phosphate 3-epimerase;pentose-5-phosphate 3-epimerase (EC 5.1.3.1), encoded by WP_003501311.1 or WP_003504202.1.

Genes: WP_003501700.1, WP_003502076.1, WP_003497369.1, WP_003502033.1, WP_003503294.1, WP_003503883.1, WP_003498919.1, WP_003510629.1, WP_003498910.1, WP_003504193.1, WP_003507735.1, WP_003498754.1, WP_003503291.1, WP_003504762.1, WP_003504771.1, WP_003504937.1, WP_003501311.1, WP_003504202.1, WP_003500449.1, WP_003498917.1, WP_003503252.1, WP_003498975.1